Cofactor and Prosthetic Group Metabolism in an organism or community that the file does not name
Subsystem of SRR9222056.asm1 (Gibbons-Lab/2021_microbiome_course_data), a genome-scale metabolic model of an organism or community that the file does not name. It holds 20 reactions and 24 genes.
The model file names no subsystems; reactions are grouped by the subsystem or pathway that their identifiers have in BiGG, VMH, KEGG or MetaCyc, so a group may be only a fragment of its pathway.

1. 4-(cytidine 5'-diphospho)-2-C-methyl-D-erythritol kinase
   4-(cytidine 5'-diphospho)-2-C-methyl-D-erythritol + ATP -> 2-phospho-4-(cytidine 5'-diphospho)-2-C-methyl-D-erythritol + ADP + H+  (cytosol)
   Genes: k79_110_20

2. Dephospho-CoA kinase
   ATP + Dephospho-CoA -> ADP + Coenzyme A + H+  (cytosol)
   Genes: k79_108_57

3. GTP cyclohydrolase II
   GTP + 3 H2O -> 2 5 Diamino 6 hydroxy 4 5 phosphoribosylamino pyrimidine + Formate + 2 H+ + Diphosphate  (cytosol)

4. ATP:GTP 3'-diphosphotransferase, EC 2.7.6.5
   ATP + GTP -> AMP + Guanosine 3'-diphosphate 5'-triphosphate + H+  (cytosol)
   Genes: k79_131_68 or k79_79_91
   Rhea 22088, 22089; KEGG R00429; MetaNetX MNXR100457

5. 6-hydroxymethyl-dihydropterin pyrophosphokinase
   6-hydroxymethyl dihydropterin + ATP -> 6-hydroxymethyl-dihydropterin pyrophosphate + AMP + H+  (cytosol)
   Genes: k79_56_28

6. NAD kinase
   ATP + Nicotinamide adenine dinucleotide -> ADP + Nicotinamide adenine dinucleotide phosphate + H+  (cytosol)
   Genes: k79_131_69

7. Nicotinamide ribonucleotide phosphohydrolase
   H2O + NMN -> Phosphate + N Ribosylnicotinamide  (cytosol)
   Genes: k79_7_10

8. Purine-nucleoside phosphorylase
   Phosphate + N Ribosylnicotinamide <-> Nicotinamide + Alpha-D-Ribose 1-phosphate + H+  (cytosol)
   Genes: k79_79_61

9. Nucleotide phosphatase
   Nicotinate D-ribonucleoside + Phosphate <-> Nicotinate + Alpha-D-Ribose 1-phosphate + H+  (cytosol)
   Genes: k79_79_61

10. Phosphopantothenate-cysteine ligase
   D-4'-Phosphopantothenate + CTP + L-Cysteine -> N-((R)-4-Phosphopantothenoyl)-L-cysteine + CMP + Diphosphate + H+  (cytosol)
   Genes: k79_78_10

11. Pyridoxal kinase
   ATP + Pyridoxal -> ADP + Pyridoxal 5'-phosphate + H+  (cytosol)
   Genes: k79_147_23

12. Riboflavin kinase
   ATP + Riboflavin C17H20N4O6 -> ADP + FMN C17H19N4O9P + H+  (cytosol)
   Genes: k79_10_42

13. FMN adenylyltransferase
   ATP + FMN C17H19N4O9P + H+ -> Flavin adenine dinucleotide oxidized + Diphosphate  (cytosol)
   Genes: k79_10_42

14. Riboflavin synthase
   4-(1-D-Ribitylamino)-5-aminouracil + 3,4-dihydroxy-2-butanone 4-phosphate -> 6,7-Dimethyl-8-(1-D-ribityl)lumazine + 2 H2O + Phosphate  (cytosol)

15. Staphyloferrin A Mediated Iron Acquisition
   Fe2+ + Staphyloferrin A <-> Iron bound extracellular staphyloferrin A  (extracellular space)
   Genes: k79_103_88 and k79_103_90 and k79_103_91

16. Staphyloferrin B Mediated Iron Acquisition
   Fe2+ + Staphyloferrin B <-> Iron bound extracellular staphyloferrin B  (extracellular space)
   Genes: k79_103_88 and k79_103_90 and k79_103_91

17. Superoxide dismutase
   2 Superoxide anion + 2 H+ -> Hydrogen peroxide + O2  (cytosol)
   Genes: k79_95_91

18. Hydrogen peroxide reductase (thioredoxin), EC 1.11.1.15, 1.11.1.16
   Hydrogen peroxide + Reduced thioredoxin -> 2 H2O + Oxidized thioredoxin  (cytosol)
   Genes: k79_125_166 or k79_153_9 or k79_39_40 or k79_58_1 or k79_95_30 or (k79_125_166 and k79_134_77) or (k79_125_166 and k79_58_1) or (k79_125_166 and k79_95_30) or (k79_134_77 and k79_153_9) or (k79_153_9 and k79_58_1) or (k79_41_19 and k79_58_1) or (k79_58_1 and k79_95_30) or (k79_125_166 and k79_39_40 and k79_95_30) or (k79_125_166 and k79_41_19 and k79_58_1) or (k79_125_166 and k79_58_1 and k79_95_30)
   MetaNetX MNXR104815

19. Thiazole phosphate synthesis
   ATP + L-Cysteine + 1-deoxy-D-xylulose 5-phosphate + L-Tyrosine -> 4-Hydroxy-benzyl alcohol + 4-Methyl-5-(2-phosphoethyl)-thiazole + L-Alanine + AMP + CO2 + H2O + Diphosphate + H+  (cytosol)
   Genes: k79_93_34

20. Uroporphyrinogen methyltransferase
   2 S-Adenosyl-L-methionine + Uroporphyrinogen III -> 2 S-Adenosyl-L-homocysteine + Dihydrosirohydrochlorin + H+  (cytosol)
   Genes: k79_95_5